Pyruvate metabolism in Corynebacterium ammoniagenes DSM 20306 DSM 20306 9 6
Subsystem of EMBL GEMs Corynebacterium ammoniagenes DSM 20306 DSM 20306 9 6, a genome-scale metabolic model of Corynebacterium ammoniagenes DSM 20306 DSM 20306 9 6. It holds 9 reactions and 10 genes.
The model file names no subsystems; reactions are grouped by the subsystem or pathway that their identifiers have in BiGG, VMH, KEGG or MetaCyc, so a group may be only a fragment of its pathway.

- Acetate + ATP ⇌ Acetyl phosphate + ADP in the cytosol. Acetate kinase (EC 2.7.2.15), encoded by WP_040355564.1 or WP_077715818.1.
- Acetyl-CoA + Phosphate ⇌ Acetyl phosphate + CoA in the cytosol. Phosphotransacetylase (EC 2.3.1.8), encoded by WP_003847773.1.
- Acetol + H+ + NADPH → (S)-Propane-1,2-diol + NADP+ in the cytosol. Aldose reductase (acetol), no gene assigned.
- FAD + L-Malate → FADH2 + Oxaloacetate in the cytosol. (S)-Malate:(acceptor) oxidoreductase (EC 1.1.5.4), encoded by WP_003845410.1.
- H+ + Pyruvate → Acetaldehyde + CO2 in the cytosol. Pyruvate decarboxylase (EC 4.1.1.1), encoded by WP_003846960.1 or WP_003849513.1.
- Acetaldehyde + CoA + NAD+ ⇌ Acetyl-CoA + H+ + NADH in the cytosol. Acetaldehyde dehydrogenase (acetylating) (EC 1.2.1.10), encoded by WP_003848294.1.
- Acetate + Succinyl-CoA ⇌ Acetyl-CoA + Succinate in the cytosol. Succinyl-CoA:acetate CoA transferase (EC 2.8.3.18), encoded by WP_040355625.1.
- Acetaldehyde + H+ + NADH → Ethanol + NAD+ in the cytosol. Alcohol dehydrogenase  reverse rxn  acetaldehyde   ethanol (EC 1.1.1.71), encoded by WP_003846979.1 or WP_003849569.1.
- Ethanol + NAD+ ⇌ Acetaldehyde + H+ + NADH in the cytosol. Alcohol dehydrogenase (ethanol) (EC 1.1.1.71), encoded by WP_003846979.1 or WP_003849569.1.